Pathway: Mycolic acid biosynthesis - Burkholderia sp. MS389
KEGG pathway burm00074
Organism: Burkholderia sp. MS389 (Prokaryotes > Bacteria > Betaproteobacteria > Burkholderia)
Projected from a reference pathway through KEGG orthologs, so not all of it need apply to this organism.
Only part of this genome's gene assignments is listed here.
Class: Metabolism > Lipid metabolism

Reactions:
* Acetyl-CoA => Malonyl-CoA. ATP + Acetyl-CoA + HCO3- <=> ADP + Orthophosphate + Malonyl-CoA (R00742, EC 6.4.1.2). Catalysed by acetyl-CoA/propionyl-CoA/long-chain acyl-CoA carboxylase, biotin carboxylase, biotin carboxyl carrier protein: GJG85_29650.
* Malonyl-CoA + Acyl-carrier protein => Malonyl-[acyl-carrier protein]. Malonyl-CoA + Acyl-carrier protein <=> CoA + Malonyl-[acyl-carrier protein] (R01626, EC 2.3.1.39). Catalysed by [acyl-carrier-protein] S-malonyltransferase: fabD (GJG85_05570), GJG85_06320.
* Very-long-chain acyl-CoA => Very-long-chain alpha-carboxyacyl-CoA. ATP + Very-long-chain acyl-CoA + HCO3- <=> ADP + Orthophosphate + Very-long-chain alpha-carboxyacyl-CoA (R13256, EC 6.4.1.-). Catalysed by acetyl-CoA/propionyl-CoA/long-chain acyl-CoA carboxylase, biotin carboxylase, biotin carboxyl carrier protein: GJG85_29650.
* Apo-[acyl-carrier protein] => Acyl-carrier protein. CoA + Apo-[acyl-carrier protein] <=> Adenosine 3',5'-bisphosphate + Acyl-carrier protein (R01625, EC 2.7.8.7). Catalysed by holo-[acyl-carrier protein] synthase: GJG85_05650.
